One subsystem of Lactobacillus reuteri strain 105c (Tjmoutinho/Lactobacillus), a genome-scale metabolic model of Limosilactobacillus reuteri: 7 reactions and 7 genes.
The model file names no subsystems; reactions are grouped by the subsystem or pathway that their identifiers have in BiGG, VMH, KEGG or MetaCyc, so a group may be only a fragment of its pathway.

- NAD + Sorbitol ⇌ NADH + H+ + D-Fructose in the cytosol. D-Glucitol:NAD+ 2-oxidoreductase (EC 1.1.1.124, 1.1.1.138, 1.1.1.14), encoded by 1598_._342_._peg_._1809.
- ATP + D-Fructose ⇌ ADP + H+ + D-fructose-1-phosphate in the cytosol. ATP:D-fructose 1-phosphotransferase (EC 2.7.1.3), encoded by 1598_._342_._peg_._723.
- ATP + D-fructose-1-phosphate ⇌ ADP + H+ + D-fructose-1,6-bisphosphate in the cytosol. ATP:D-fructose-1-phosphate 6-phosphotransferase (EC 2.7.1.56), encoded by 1598_._342_._peg_._815.
- D-fructose-1-phosphate ⇌ Glycerone-phosphate + D-Glyceraldehyde in the cytosol. D-Fructose 1-phosphate D-glyceraldehyde-3-phosphate-lyase (EC 4.1.2.13), encoded by 1598_._342_._peg_._1184.
- L-Rhamnulose 1-phosphate ⇌ Glycerone-phosphate + L-Lactaldehyde in the cytosol. L-Rhamnulose-1-phosphate lactaldehyde-lyase (EC 4.1.2.19), encoded by 1598_._342_._peg_._785.
- ATP + D-Glyceraldehyde ⇌ ADP + H+ + Glyceraldehyde3-phosphate in the cytosol. ATP:D-glyceraldehyde 3-phosphotransferase (EC 2.7.1.28), encoded by 1598_._342_._peg_._2005.
- D-mannose-6-phosphate ⇌ D-Mannose1-phosphate in the cytosol. D-Mannose 6-phosphate 1,6-phosphomutase (EC 5.4.2.8), encoded by 1598_._342_._peg_._1063.

Genes: 1598_._342_._peg_._2005, 1598_._342_._peg_._815, 1598_._342_._peg_._723, 1598_._342_._peg_._1184, 1598_._342_._peg_._1809, 1598_._342_._peg_._785, 1598_._342_._peg_._1063

Subsystem: Fructose and mannose metabolism